One subsystem of KBase model GCF_000953735.1, a genome-scale metabolic model of Moritella viscosa: 5 reactions and 4 genes.
The model file names no subsystems; reactions are grouped by the subsystem or pathway that their identifiers have in BiGG, VMH, KEGG or MetaCyc, so a group may be only a fragment of its pathway.

1. ATP:4-amino-5-hydroxymethyl-2-methylpyrimidine 5-phosphotransferase, EC 2.7.1.49
   ATP + Toxopyrimidine ⇌ ADP + H+ + 4-Amino-5-phosphomethyl-2-methylpyrimidine  (cytosol)
   Genes: MVIS_RS08660
   KEGG R03471

2. ATP:4-amino-2-methyl-5-phosphomethylpyrimidine phosphotransferase, EC 2.7.4.7
   ATP + H+ + 4-Amino-5-phosphomethyl-2-methylpyrimidine ⇌ ADP + 4-Amino-2-methyl-5-diphosphomethylpyrimidine  (cytosol)
   Genes: MVIS_RS08660
   KEGG R04509

3. 2-methyl-4-amino-5-hydroxymethylpyrimidine-diphosphate:4-methyl-5-(2-phosphoethyl)-thiazole 2-methyl-4-aminopyridine-5-methenyltransferase, EC 2.5.1.3
   4-Methyl-5--2-phosphoethyl-thiazole + 4-Amino-2-methyl-5-diphosphomethylpyrimidine ⇌ PPi + Thiamine phosphate  (cytosol)
   Genes: MVIS_RS01245
   KEGG R03223

4. ATP:thiamin-phosphate phosphotransferase, EC 2.7.4.16
   ATP + H+ + Thiamine phosphate ⇌ ADP + TPP  (cytosol)
   Genes: MVIS_RS19205
   KEGG R00617

5. 1-Deoxy-D-xylulose-5-phosphate pyruvate-lyase (carboxylating), EC 2.2.1.7
   Pyruvate + H+ + Glyceraldehyde3-phosphate → CO2 + 1-deoxy-D-xylulose5-phosphate  (cytosol)
   Genes: MVIS_RS19195
   KEGG R05636

Genes: MVIS_RS01245, MVIS_RS08660, MVIS_RS19195, MVIS_RS19205

Subsystem: Thiamine metabolism